8-amino-7-oxononanoate biosynthesis I in an organism or community that the file does not name
Subsystem of GCA_003479805.1 (dienerlab/2026_strain_course), a genome-scale metabolic model of an organism or community that the file does not name. It holds 26 reactions and 1 gene.

reaction | equation | compartment | EC | gene rule | PMID
Butyryl-[acyl-carrier protein]:malonyl-CoA C-acyltransferase(decarboxylating, oxoacyl- and enoyl-reducing) | H+ + NADH + But-2-enoyl-[acyl-carrier protein] => NAD + Butyryl-ACP | cytosol | 2.3.1.85, 2.3.1.86 | QUHV01000005_1_141 | -
butyryl-[acyl-carrier protein]:malonyl-[acyl-carrier-protein] C-acyltransferase (decarboxylating) | H+ + Butyryl-ACP + Malonyl-acyl-carrierprotein- => CO2 + 3-Oxohexanoyl-[acp] + ACP | cytosol | 2.3.1.85, 2.3.1.86 | QUHV01000005_1_141 | -
(3R)-3-Hydroxyhexanoyl-[acyl-carrier-protein]:NADP+ oxidoreductase | NADP + D-3-Hydroxyhexanoyl-[acp] <=> H+ + NADPH + 3-Oxohexanoyl-[acp] | cytosol | 2.3.1.85, 2.3.1.86 | QUHV01000005_1_141 | -
Dodecanoyl-[acyl-carrier protein]:malonyl-CoA C-acyltransferase(decarboxylating, oxoacyl- and enoyl-reducing) | H+ + NADH + (2E)-Dodecenoyl-[acp] => NAD + Dodecanoyl-ACP | cytosol | 2.3.1.85, 2.3.1.86 | QUHV01000005_1_141 | -
dodecanoyl-[acyl-carrier-protein]:malonyl-[acyl-carrier-protein] C-acyltransferase (decarboxylating) | H+ + Dodecanoyl-ACP + Malonyl-acyl-carrierprotein- => CO2 + 3-oxotetradecanoyl-acp + ACP | cytosol | 2.3.1.85, 2.3.1.86 | QUHV01000005_1_141 | -
(3R)-3-Hydroxytetradecanoyl-[acyl-carrier-protein]:NADP+ oxidoreductase | NADP + HMA <=> H+ + NADPH + 3-oxotetradecanoyl-acp | cytosol | 2.3.1.85, 2.3.1.86 | QUHV01000005_1_141 | -
(3R)-3-Hydroxybutanoyl-[acyl-carrier-protein] hydro-lyase | D-3-Hydroxyhexanoyl-[acp] <=> H2O + (2E)-Hexenoyl-[acp] | cytosol | 2.3.1.85, 2.3.1.86 | QUHV01000005_1_141 | -
Hexanoyl-[acyl-carrier protein]:malonyl-CoA C-acyltransferase(decarboxylating, oxoacyl- and enoyl-reducing) | H+ + NADH + (2E)-Hexenoyl-[acp] => NAD + Hexanoyl-ACP | cytosol | 2.3.1.85, 2.3.1.86 | QUHV01000005_1_141 | -
hexanoyl-[acyl-carrier protein]:malonyl-[acyl-carrier-protein] C-acyltransferase (decarboxylating) | H+ + Hexanoyl-ACP + Malonyl-acyl-carrierprotein- => CO2 + 3-oxooctanoyl-acp + ACP | cytosol | 2.3.1.85, 2.3.1.86 | QUHV01000005_1_141 | -
(3R)-3-Hydroxyoctanoyl-[acyl-carrier-protein]:NADP+ oxidoreductase | NADP + (R)-3-Hydroxyoctanoyl-[acyl-carrier protein] <=> H+ + NADPH + 3-oxooctanoyl-acp | cytosol | 2.3.1.85, 2.3.1.86 | QUHV01000005_1_141 | -
(3R)-3-Hydroxypalmitoyl-[acyl-carrier-protein] hydro-lyase | R-3-hydroxypalmitoyl-acyl-carrierprotein- <=> H2O + (2E)-Hexadecenoyl-[acp] | cytosol | 2.3.1.85, 2.3.1.86 | QUHV01000005_1_141 | -
Hexadecanoyl-[acyl-carrier protein]:malonyl-CoA C-acyltransferase(decarboxylating, oxoacyl- and enoyl-reducing) | H+ + NADH + (2E)-Hexadecenoyl-[acp] => NAD + hexadecanoyl-acp | cytosol | 2.3.1.85, 2.3.1.86 | QUHV01000005_1_141 | -
(3R)-3-Hydroxybutanoyl-[acyl-carrier-protein] hydro-lyase | (R)-3-Hydroxyoctanoyl-[acyl-carrier protein] => H2O + (2E)-Octenoyl-[acp] | cytosol | 2.3.1.85, 2.3.1.86 | QUHV01000005_1_141 | -
Octanoyl-[acyl-carrier protein]:malonyl-CoA C-acyltransferase(decarboxylating, oxoacyl- and enoyl-reducing) | H+ + NADH + (2E)-Octenoyl-[acp] => NAD + Octanoyl-ACP | cytosol | 2.3.1.85, 2.3.1.86 | QUHV01000005_1_141 | -
Octanoyl-[acyl-carrier protein]:malonyl-[acyl-carrier-protein] C-acyltransferase (decarboxylating) | H+ + Octanoyl-ACP + Malonyl-acyl-carrierprotein- => CO2 + 3-oxodecanoyl-acp + ACP | cytosol | 2.3.1.85, 2.3.1.86 | QUHV01000005_1_141 | -
(3R)-3-Hydroxydecanoyl-[acyl-carrier-protein]:NADP+ oxidoreductase | H+ + NADPH + 3-oxodecanoyl-acp => NADP + (R)-3-Hydroxydecanoyl-[acyl-carrier protein] | cytosol | 2.3.1.85, 2.3.1.86 | QUHV01000005_1_141 | -
(3R)-3-Hydroxybutanoyl-[acyl-carrier-protein] hydro-lyase | (R)-3-Hydroxydecanoyl-[acyl-carrier protein] <=> H2O + (2E)-Decenoyl-[acp] | cytosol | 2.3.1.85, 2.3.1.86 | QUHV01000005_1_141 | -
Decanoyl-[acyl-carrier protein]:malonyl-CoA C-acyltransferase(decarboxylating, oxoacyl- and enoyl-reducing) | H+ + NADH + (2E)-Decenoyl-[acp] => NAD + Decanoyl-ACP | cytosol | 2.3.1.85, 2.3.1.86 | QUHV01000005_1_141 | -
Decanoyl-[acyl-carrier protein]:malonyl-[acyl-carrier-protein] C-acyltransferase (decarboxylating) | H+ + Decanoyl-ACP + Malonyl-acyl-carrierprotein- => CO2 + 3-oxododecanoyl-acp + ACP | cytosol | 2.3.1.85, 2.3.1.86 | QUHV01000005_1_141 | -
(3R)-3-Hydroxydodecanoyl-[acyl-carrier-protein]:NADP+ oxidoreductase | NADP + D-3-Hydroxydodecanoyl-[acp] <=> H+ + NADPH + 3-oxododecanoyl-acp | cytosol | 2.3.1.85, 2.3.1.86 | QUHV01000005_1_141 | -
(3R)-3-Hydroxypalmitoyl-[acyl-carrier-protein] hydro-lyase | HMA <=> H2O + (2E)-Tetradecenoyl-[acp] | cytosol | 2.3.1.85, 2.3.1.86 | QUHV01000005_1_141 | -
Tetradecanoyl-[acyl-carrier protein]:malonyl-CoA C-acyltransferase(decarboxylating, oxoacyl- and enoyl-reducing) | H+ + NADH + (2E)-Tetradecenoyl-[acp] => NAD + Myristoyl-ACP | cytosol | 2.3.1.85, 2.3.1.86 | QUHV01000005_1_141 | -
Tetradecanoyl-[acyl-carrier protein]:malonyl-[acyl-carrier-protein] C-acyltransferase (decarboxylating) | H+ + Myristoyl-ACP + Malonyl-acyl-carrierprotein- => CO2 + 3-oxohexadecanoyl-acp + ACP | cytosol | 2.3.1.85, 2.3.1.86 | QUHV01000005_1_141 | -
(3R)-3-Hydroxypalmitoyl-[acyl-carrier-protein]:NADP+ oxidoreductase | NADP + R-3-hydroxypalmitoyl-acyl-carrierprotein- <=> H+ + NADPH + 3-oxohexadecanoyl-acp | cytosol | 2.3.1.85, 2.3.1.86 | QUHV01000005_1_141 | -
(3R)-3-Hydroxybutanoyl-[acyl-carrier protein]:NADP+ oxidoreductase | NADP + (R)-3-Hydroxybutanoyl-[acyl-carrier protein] <=> H+ + NADPH + Acetoacetyl-ACP | cytosol | 2.3.1.85, 2.3.1.86 | QUHV01000005_1_141 | -
Acyl-[acyl-carrier-protein]:malonyl-[acyl-carrier-protein] C-acyltransferase (decarboxylating) | H+ + Malonyl-acyl-carrierprotein- + Acetyl-ACP => CO2 + Acetoacetyl-ACP + ACP | cytosol | 2.3.1.85, 2.3.1.86 | QUHV01000005_1_141 | -